One subsystem of F3M07 (sirno/niche_expansion_data), a genome-scale metabolic model of an organism or community that the file does not name: 3 reactions and 2 genes.
The model file names no subsystems; reactions are grouped by the subsystem or pathway that their identifiers have in BiGG, VMH, KEGG or MetaCyc, so a group may be only a fragment of its pathway.

reaction | equation | compartment | EC | gene rule | PMID
BC10 new | 2 H+ [cytosol] + 2 Ferricytochrome c-553 [cytosol] + Menaquinol 6 [cytosol] => 4 H+ [extracellular space] + Menaquinone 6 [cytosol] + 2 Ferrocytochrome c-553 [cytosol] | several | - | SEED_fig_6666666_304739_peg_3249 | -
CYOO HP | 5.98 H+ [cytosol] + O2 [cytosol] + 4 Ferrocytochrome c-553 [cytosol] => 1.99 H2O [cytosol] + 0.005 Superoxide anion [cytosol] + 2 H+ [extracellular space] + 4 Ferricytochrome c-553 [cytosol] | several | - | SEED_fig_6666666_304739_peg_3249 | -
LDH D1 | D-Lactate + Menaquinone 6 => Pyruvate + Menaquinol 6 | cytosol | - | SEED_fig_6666666_304739_peg_2262 | -

Subsystem: Respiratory chain